Path2Models BMID000000142432: Biosynthesis of vancomycin group antibiotics
Organism: Mycobacterium intracellulare (strain ATCC 13950 / DSM 43223 / JCM 6384 / NCTC 13025 / 3600)
1 reaction and 2 genes.
The model assigns no subsystems; reactions are grouped by the KEGG pathway of their KEGG reaction, so a group may be only a fragment of its pathway. Arrows are two-way because the pipeline did not curate directions.

- H2O + dTDP-4-dehydro-6-deoxy-alpha-D-glucose <-> dTDP-alpha-D-glucose in the intracellular. dTDPglucose 4,6-hydro-lyase (EC 4.2.1.46), encoded by rfbB [OCU_42740] or OCU_RS47440 [OCU_46200].